One subsystem of KBase model GCF_000023025.1, a genome-scale metabolic model of Teredinibacter turnerae T7901: 9 reactions and 7 genes.
The model file names no subsystems; reactions are grouped by the subsystem or pathway that their identifiers have in BiGG, VMH, KEGG or MetaCyc, so a group may be only a fragment of its pathway.

- 1-deoxy-D-xylulose5-phosphate + 3-Amino-2-oxopropyl phosphate -> 2 H2O + Phosphate + H+ + Pyridoxine phosphate in the cytosol. pyridoxine 5'-phosphate synthase (EC 2.6.99.2), encoded by TERTU_RS10975.
- O2 + Pyridoxine phosphate -> Pyridoxal phosphate + H2O2 in the cytosol. Pyridoxine 5-phosphate:oxygen oxidoreductase (deaminating) (EC 1.4.3.5), encoded by TERTU_RS12700.
- H2O + NAD + D-Erythrose4-phosphate -> NADH + 2 H+ + 4-Phosphoerythronate in the cytosol. D-erythrose 4-phosphate:NAD+ oxidoreductase (EC 1.2.1.72), encoded by TERTU_RS11960.
- NAD + 4-Phosphoerythronate <-> NADH + H+ + 2-Oxo-3-hydroxy-4-phosphobutanoate in the cytosol. 4-phospho-D-erythronate:NAD+ 2-oxidoreductase (EC 1.1.1.290), encoded by TERTU_RS05010.
- 2-Oxoglutarate + 4-(Phosphonooxy)-threonine <-> L-Glutamate + 2-Oxo-3-hydroxy-4-phosphobutanoate in the cytosol. O-Phospho-4-hydroxy-L-threonine:2-oxoglutarate aminotransferase (EC 2.6.1.52), encoded by TERTU_RS12145.
- H2O + O2 + Pyridoxamine phosphate -> NH3 + Pyridoxal phosphate + H2O2 in the cytosol. Pyridoxamine-5'-phosphate:oxygen oxidoreductase (deaminating) (EC 1.4.3.5), encoded by TERTU_RS12700.
- NAD + 4-(Phosphonooxy)-threonine <-> NADH + H+ + 2-Amino-3-oxo-4-phosphonooxybutyrate in the cytosol. NAD-dependent threonine 4-phosphate dehydrogenase (EC 1.1.1.262), encoded by TERTU_RS13900.
- H2O + 4-(Phosphonooxy)-threonine -> Phosphate + 4-Hydroxy-L-threonine in the cytosol. O-Phospho-4-hydroxy-L-threonine phospho-lyase (adding water) (EC 4.2.3.1), encoded by TERTU_RS05180.
- L-Glutamine + Glyceraldehyde3-phosphate + D-Ribulose5-phosphate -> 3 H2O + Phosphate + Pyridoxal phosphate + L-Glutamate + H+ in the cytosol. Pyridoxal 5-phosphate synthase, no gene assigned.

Subsystem: Vitamin B6 metabolism